One subsystem of AGORA2 Escherichia coli O104 H4 str 11 02093, a genome-scale metabolic model of Escherichia coli O104 H4 str 11 02093, version 2.01: 30 reactions and 42 genes.

- L-homoserine + Succinyl-CoA → CoA + O-Succinyl-L-homoserine in the cytosol. homoserine O-succinyltransferase (EC 2.3.1.46), encoded by 1240771.3.1490.peg.
- L-cysteine + O-Succinyl-L-homoserine ⇌ L-cystathionine + H+ + Succinate in the cytosol. O-succinylhomoserine lyase reversible (EC 4.2.99.9), encoded by BAE58_RS07015 or WP_001297633.1.
- L-cystathionine + H2O → L-homocysteine + Ammonium + Pyruvate in the cytosol. cystathionine b-lyase (EC 4.4.1.8), encoded by 1240771.3.388_18.peg.
- S-Adenosyl-L-homocysteine + H2O ⇌ Adenosine + L-homocysteine in the cytosol. Adenosylhomocysteinase (EC 3.3.1.1), encoded by WP_001007142.1.
- L-homocysteine + L-serine → L-cystathionine + H2O in the cytosol. Cystathionine Beta-Synthase (EC 4.2.1.22), encoded by 1240771.3.4861_5.peg or 1240771.3.4868_7.peg.
- 5-Methyltetrahydrofolate + L-homocysteine → H+ + L-methionine + 5,6,7,8-Tetrahydrofolate in the cytosol. Methionine Synthase (EC 2.1.1.13), encoded by 1240771.3.1497.peg.
- ATP + H2O + L-methionine → S-Adenosyl-L-methionine + phosphate + Diphosphate in the cytosol. Methionine Adenosyltransferase (EC 2.5.1.6), encoded by BAE58_RS27135 or BAE58_RS29655.
- 5 Methyltetrahydropteroyltri L glutamate + S-Adenosyl-L-homocysteine + H+ ⇌ S-Adenosyl-L-methionine + Tetrahydropteroyltri L glutamate in the cytosol. Methyltransferase (EC 2.1.1.-), encoded by BAE58_RS06400 or WP_000153961.1.
- S-Adenosyl-L-methionine + (S)-Coclaurine ⇌ S-Adenosyl-L-homocysteine + H+ + (S)-N-Methylcoclaurine in the cytosol. S-adenosyl-L-methionine:(S)-coclaurine-N-methyltransferase, encoded by BAE58_RS17695 or WP_001286556.1.
- S-Adenosyl-L-homocysteine + H2O ⇌ Adenine + S-Ribosyl-L-homocysteine in the cytosol. S-adenosylhomocysteine nucleosidase reversible (EC 3.2.2.9), encoded by BAE58_RS11930 and BAE58_RS11930.
- S-Ribosyl-L-homocysteine → 4,5-dihydroxy-2,3-pentanedione + L-homocysteine in the cytosol. S-ribosylhomocysteine cleavage enzyme (EC 4.4.1.21), encoded by WP_001130210.1 or BAE58_RS25705.
- 5 Methyltetrahydropteroyltri L glutamate + L-homocysteine → L-methionine + Tetrahydropteroyltri L glutamate in the cytosol. 5 methyltetrahydropteroyltriglutamate homocysteine S methyltransferase (EC 2.1.1.14), encoded by 1240771.3.1303_18.peg.
- H2O + L-methionine → 2-Oxobutanoate + Methanethiol + Ammonium in the cytosol. methionine g lyase (EC 4.4.1.11), encoded by BAE58_RS21635.
- H2O + O-Succinyl-L-homoserine ⇌ 2-Oxobutanoate + H+ + Ammonium + Succinate in the cytosol. O-succinylhomoserine lyase (elimination), reversible (EC 4.2.99.9), encoded by WP_001297633.1 or BAE58_RS07015.
- L-methionine ⇌ 2-Aminobut-2-enoate + Methanethiol in the cytosol. L-methionine methanethiol-lyase, encoded by BAE58_RS21635.
- L-Methionine Sulfoxide + Reduced thioredoxin ⇌ H2O + L-methionine + Oxidized thioredoxin in the cytosol. L-methionine-S-oxide reductase, reversible (EC 1.8.4.13, 1.8.4.14), encoded by BAE58_RS10055.
- O-Acetyl-L-serine + Reduced thioredoxin + thiosulfate(2-) ⇌ Acetate + L-cysteine + H+ + Sulfite + Oxidized thioredoxin in the cytosol. cysteine synthase (Thiosulfate) (EC 2.5.1.47), encoded by BAE58_RS24445.
- L-cysteine + H2O → Hydrogen sulfide + Ammonium + Pyruvate in the cytosol. Cysteine Desulfhydrase (EC 4.4.1.1), encoded by BAE58_RS01830 or WP_001315867.1.
- O-Acetyl-L-serine + Hydrogen sulfide → Acetate + L-cysteine + H+ in the cytosol. cysteine synthase (EC 2.5.1.47), encoded by 1240771.3.4861_5.peg or 1240771.3.4868_7.peg.
- 2-Oxoglutarate + L-cysteine ⇌ L-glutamate + 3-mercaptopyruvate in the cytosol. Cysteine Transaminase (EC 2.6.1.1, 2.6.1.3), encoded by WP_000612044.1.
- 2-keto-4-methylthiobutyrate + L-glutamate → 2-Oxoglutarate + L-methionine in the cytosol. 2-keto-4-methylthiobutyrate transamination (EC 2.6.1.5, 2.6.1.57), encoded by BAE58_RS14175.
- 3-mercaptopyruvate + Sulfite → Pyruvate + thiosulfate(2-) in the cytosol. 3-Mercaptopyruvate:Cyanide Sulfurtransferase (EC 2.8.1.2), encoded by BAE58_RS15405 or WP_000951213.1.
- 3-Sulfolactate ⇌ H+ + Pyruvate + Sulfite in the cytosol. 3-sulfolactate bisulfite-lyase, encoded by BAE58_RS18610 or WP_001237796.1.
- 3-Mercaptolactate + NAD+ ⇌ H+ + 3-mercaptopyruvate + NADH in the cytosol. 3-Mercaptolactate:NAD+ Oxidoreductase (EC 1.1.1.27), encoded by BAE58_RS05045.
- hydrogen cyanide + 3-mercaptopyruvate → H+ + Pyruvate + thiocyanate in the cytosol. 3-Mercaptopyruvate Sulfurtransferase (EC 2.8.1.2), encoded by BAE58_RS15405 or WP_000951213.1.
- O-Acetyl-L-homoserine + L-cysteine → Acetate + L-cystathionine + H+ in the cytosol. O-Acetyl-L-homoserine succinate-lyase (adding cysteine) (EC 2.5.1.48), encoded by 1240771.3.1421.peg.
- 3 S-Adenosyl-L-methionine ⇌ 3 5-Methylthioadenosine + 4 H+ + Nicotianamine in the cytosol. S-adenosyl-L-methionine:S-adenosyl-L-methionine 3-amino-3-carboxypropyltransferase, encoded by BAE58_RS24445.
- Phosphoadenosine phosphosulfate + Reduced thioredoxin → 2 H+ + adenosine 3,5-bismonophosphate(4-) + Sulfite + Oxidized thioredoxin in the cytosol. RE3009C, encoded by (unknown gene and BAE58_RS26135) or (WP_000526492.1 or WP_000213043.1).
- Acetyl-CoA + L-serine → O-Acetyl-L-serine + CoA in the cytosol. Serine acetyltransferase (EC 2.3.1.30), encoded by 1240771.3.1038_1.peg or 1240771.3.2605_4.peg or 1240771.3.3828_1.peg.
- L-serine → Ammonium + Pyruvate in the cytosol. L-Serine Ammonia-Lyase Ec:4.3.1.17, encoded by WP_000624298.1 or WP_000622115.1 or ((BAE58_RS26315 or BAE58_RS20725 or BAE58_RS02360) and (BAE58_RS26315 or BAE58_RS02360 or BAE58_RS20725)).

Subsystem: Methionine and cysteine metabolism